Streptomycin biosynthesis in uncultured Anaerotruncus sp.
Subsystem of 905011.0 (lanl/friendlyNets), a genome-scale metabolic model of uncultured Anaerotruncus sp.. It holds 4 reactions and 4 genes.
The model file names no subsystems; reactions are grouped by the subsystem or pathway that their identifiers have in BiGG, VMH, KEGG or MetaCyc, so a group may be only a fragment of its pathway.

reaction | equation | compartment | EC | gene rule | PMID
dTTP:alpha-D-glucose-1-phosphate thymidylyltransferase | Glucose-1-phosphate + TTP -> PPi + dTDPglucose | cytosol | 2.7.7.24 | SCJ87050.1 | -
dTDPglucose 4,6-hydro-lyase | dTDPglucose -> H2O + dTDP-4-oxo-6-deoxy-D-glucose | cytosol | 4.2.1.46 | SCJ87023.1 | -
dTDP-4-dehydro-6-deoxy-D-glucose 3,5-epimerase | dTDP-4-oxo-6-deoxy-D-glucose <-> dTDP-4-oxo-L-rhamnose | cytosol | 5.1.3.13 | SCJ87014.1 | -
dTDP-6-deoxy-L-mannose:NADP+ 4-oxidoreductase | dTDP-rhamnose + NADP <-> NADPH + H+ + dTDP-4-oxo-L-rhamnose | cytosol | 1.1.1.133 | SCJ87039.1 | -

Genes: SCJ87014.1, SCJ87023.1, SCJ87050.1, SCJ87039.1